One subsystem of SRR22360819_bin.13 (ParkinsonLab/Chicken_microbiome), a genome-scale metabolic model of an organism or community that the file does not name: 4 reactions and 1 gene.

1. D-glucose-6-phosphate aldose-ketose-isomerase, EC 5.3.1.9
   D-glucose-6-phosphate <=> D-fructose-6-phosphate  (cytosol)
   Genes: k141_152302_13369_12071
   KEGG R00771; MetaNetX MNXR106678

2. beta-D-Glucose 6-phosphate ketol-isomerase, EC 5.3.1.9
   beta-D-Glucose 6-phosphate <=> D-fructose-6-phosphate  (cytosol)
   Genes: k141_152302_13369_12071

3. alpha-D-Glucose 6-phosphate ketol-isomerase, EC 5.3.1.9
   D-glucose-6-phosphate <=> beta-D-Glucose 6-phosphate  (cytosol)
   Genes: k141_152302_13369_12071

4. alpha-D-Glucose 6-phosphate ketol-isomerase, EC 5.3.1.9
   6-O-phosphonato-alpha-D-glucopyranose <=> 6-O-phosphonato-beta-D-fructofuranose  (cytosol)
   Genes: k141_152302_13369_12071

Subsystem: sucrose degradation IV (sucrose phosphorylase)